purine deoxyribonucleosides degradation II in Blautia producta
Subsystem of YL58 (AGStecher/OMM12-Resource), a genome-scale metabolic model of Blautia producta. It holds 13 reactions and 2 genes.

1. Adenosine aminohydrolase (rxn01137_c0), EC 3.5.4.4
   H2O + H+ + Adenosine -> NH3 + Inosine  (cytosol)
   Genes: QQQ93649_1
   KEGG R01560; MetaNetX MNXR95432

2. inosine:phosphate alpha-D-ribosyltransferase (rxn01358_c0), EC 2.4.2.1
   Phosphate + Inosine <-> Ribose 1-phosphate + HYXN  (cytosol)
   Genes: QQQ91909_1
   KEGG R01863; MetaNetX MNXR103347

3. Deoxyinosine:orthophosphate ribosyltransferase (rxn01985_c0), EC 2.4.2.1
   Phosphate + Deoxyinosine <-> HYXN + deoxyribose-1-phosphate  (cytosol)
   Genes: QQQ91909_1
   KEGG R02748; MetaNetX MNXR103348

4. Deoxyguanosine:orthophosphate ribosyltransferase (rxn01446_c0), EC 2.4.2.1
   Phosphate + Deoxyguanosine <-> Guanine + deoxyribose-1-phosphate  (cytosol)
   Genes: QQQ91909_1
   KEGG R01969; MetaNetX MNXR103346

5. guanosine:phosphate alpha-D-ribosyltransferase (rxn01548_c0), EC 2.4.2.1
   Phosphate + Guanosine <-> Ribose 1-phosphate + Guanine  (cytosol)
   Genes: QQQ91909_1
   KEGG R02147; MetaNetX MNXR103345

6. Adenosine:phosphate alpha-D-ribosyltransferase (rxn01138_c0), EC 2.4.2.1
   Phosphate + Adenosine <-> Adenine + Ribose 1-phosphate  (cytosol)
   Genes: QQQ91909_1
   KEGG R01561; MetaNetX MNXR103343

7. Deoxyadenosine:orthophosphate ribosyltransferase (rxn01859_c0), EC 2.4.2.1
   Phosphate + Deoxyadenosine <-> Adenine + deoxyribose-1-phosphate  (cytosol)
   Genes: QQQ91909_1
   KEGG R02557; MetaNetX MNXR103344

8. deoxyuridine:orthophosphate 2-deoxy-D-ribosyltransferase (rxn01799_c0), EC 2.4.2.1
   Phosphate + Deoxyuridine <-> Uracil + deoxyribose-1-phosphate  (cytosol)
   Genes: QQQ91909_1
   KEGG R02484; MetaNetX MNXR97818

9. purine-nucleoside:phosphate ribosyltransferase (rxn01684_c0), EC 2.4.2.1
   Phosphate + Nebularine <-> Ribose 1-phosphate + Purine  (cytosol)
   Genes: QQQ91909_1
   KEGG R08368; MetaNetX MNXR103350

10. N-Ribosylnicotinamide:orthophosphate ribosyltransferase (rxn01646_c0), EC 2.4.2.1
   Phosphate + N-Ribosylnicotinamide -> H+ + Ribose 1-phosphate + Nicotinamide  (cytosol)
   Genes: QQQ91909_1
   KEGG R02294; MetaNetX MNXR103048

11. Nicotinate D-ribonucleoside:orthophosphate ribosyltransferase (rxn01647_c0), EC 2.4.2.1
   Phosphate + Nicotinate D-ribonucleoside -> H+ + Ribose 1-phosphate + Niacin  (cytosol)
   Genes: QQQ91909_1
   KEGG R02295; MetaNetX MNXR102011

12. Xanthosine:orthophosphate ribosyltransferase (rxn01649_c0), EC 2.4.2.1
   Phosphate + Xanthosine -> Ribose 1-phosphate + XAN  (cytosol)
   Genes: QQQ91909_1
   KEGG R02297; MetaNetX MNXR103349

13. Deoxyadenosine aminohydrolase (rxn01858_c0), EC 3.5.4.4
   H2O + H+ + Deoxyadenosine -> NH3 + Deoxyinosine  (cytosol)
   Genes: QQQ93649_1
   KEGG R02556; MetaNetX MNXR97076

Genes: QQQ93649_1, QQQ91909_1